One subsystem of Path2Models BMID000000141301, a genome-scale metabolic model of Deinococcus proteolyticus (strain ATCC 35074 / DSM 20540 / JCM 6276 / NBRC 101906 / NCIMB 13154 / VKM Ac-1939 / CCM 2703): 4 reactions and 6 genes.
The model assigns no subsystems; reactions are grouped by the KEGG pathway of their KEGG reaction, so a group may be only a fragment of its pathway. Arrows are two-way because the pipeline did not curate directions.

1. Propanoyl-CoA:(acceptor) 2,3-oxidoreductase, EC 1.3.8.7, 1.3.99.3
   H(+) + propionyl-CoA(4-) + FAD <=> H(+) + FADH2 + acryloyl-CoA(4-)  (intracellular)
   Genes: Deipr_1111

2. 3-Hydroxypropionyl-CoA hydro-lyase, EC 4.2.1.116, 4.2.1.17
   H2O + acryloyl-CoA(4-) <=> 3-hydroxypropanoyl-CoA(4-)  (intracellular)
   Genes: Deipr_0018

3. (R)-Pantoate:beta-alanine ligase (AMP-forming), EC 6.3.2.1
   H(+) + diphosphate(3-) + AMP + (R)-pantothenate <=> beta-alanine zwitterion + ATP + (R)-pantoate  (intracellular)
   Genes: Deipr_0827 or MetaCyc_GCFA_855_MONOMER

4. L-aspartate 1-carboxy-lyase (beta-alanine-forming), EC 4.1.1.11, 4.1.1.15
   H(+) + L-aspartate(1-) <=> CO(2) + beta-alanine zwitterion  (intracellular)
   Genes: Deipr_0757 or MetaCyc_GCFA_780_MONOMER

Genes: Deipr_1111, Deipr_0018, Deipr_0827, MetaCyc_GCFA_855_MONOMER, Deipr_0757, MetaCyc_GCFA_780_MONOMER

Subsystem: beta-Alanine metabolism